purine ribonucleosides degradation in an organism or community that the file does not name
Subsystem of MGYG000315127.gff (ParkinsonLab/ChickenGIT_modeling), a genome-scale metabolic model of an organism or community that the file does not name. It holds 16 reactions and 5 genes.

1. Adenosine aminohydrolase, EC 3.5.4.4
   H2O + H+ + Adenosine => NH3 + Inosine  (cytosol)
   Genes: MGYG000315127_44_5535_4612

2. inosine:phosphate alpha-D-ribosyltransferase, EC 2.4.2.1
   Phosphate + Inosine <=> Ribose 1-phosphate + HYXN  (cytosol)
   Genes: MGYG000315127_54_3338_2640

3. Deoxyinosine:orthophosphate ribosyltransferase, EC 2.4.2.2, 2.4.2.4
   Phosphate + Deoxyinosine <=> HYXN + deoxyribose-1-phosphate  (cytosol)
   Genes: MGYG000315127_21_5260_4088 or MGYG000315127_54_3338_2640

4. Deoxyguanosine:orthophosphate ribosyltransferase, EC 2.4.2.2, 2.4.2.4
   Phosphate + Deoxyguanosine <=> Guanine + deoxyribose-1-phosphate  (cytosol)
   Genes: MGYG000315127_21_5260_4088 or MGYG000315127_54_3338_2640

5. guanosine:phosphate alpha-D-ribosyltransferase, EC 2.4.2.1
   Phosphate + Guanosine <=> Ribose 1-phosphate + Guanine  (cytosol)
   Genes: MGYG000315127_54_3338_2640

6. D-Ribose 1,5-phosphomutase, EC 5.4.2.7, 2.7.5.6
   Ribose 1-phosphate <=> ribose-5-phosphate  (cytosol)
   Genes: MGYG000315127_3_36548_37702 or MGYG000315127_3_9971_11347

7. Adenosine:phosphate alpha-D-ribosyltransferase, EC 2.4.2.1
   Phosphate + Adenosine <=> Adenine + Ribose 1-phosphate  (cytosol)
   Genes: MGYG000315127_54_3338_2640

8. Deoxyadenosine:orthophosphate ribosyltransferase, EC 2.4.2.1
   Phosphate + Deoxyadenosine <=> Adenine + deoxyribose-1-phosphate  (cytosol)
   Genes: MGYG000315127_54_3338_2640

9. deoxyuridine:orthophosphate 2-deoxy-D-ribosyltransferase, EC 2.4.2.2, 2.4.2.4
   Phosphate + Deoxyuridine <=> Uracil + deoxyribose-1-phosphate  (cytosol)
   Genes: MGYG000315127_21_5260_4088 or MGYG000315127_54_3338_2640

10. 2-Deoxy-D-ribose 1-phosphate 1,5-phosphomutase, EC 5.4.2.7, 2.7.5.6
   deoxyribose-1-phosphate <=> deoxyribose-5-phosphate  (cytosol)
   Genes: MGYG000315127_3_36548_37702

11. purine-nucleoside:phosphate ribosyltransferase, EC 2.4.2.1
   Phosphate + Nebularine <=> Ribose 1-phosphate + Purine  (cytosol)
   Genes: MGYG000315127_54_3338_2640

12. D-Ribose 1,5-phosphomutase, EC 5.4.2.7, 2.7.5.6
   Ribose 1-phosphate <=> alpha-D-Ribose 5-phosphate  (cytosol)
   Genes: MGYG000315127_3_36548_37702 or MGYG000315127_3_9971_11347

13. N-Ribosylnicotinamide:orthophosphate ribosyltransferase, EC 2.4.2.1
   Phosphate + N-Ribosylnicotinamide => H+ + Ribose 1-phosphate + Nicotinamide  (cytosol)
   Genes: MGYG000315127_54_3338_2640

14. Nicotinate D-ribonucleoside:orthophosphate ribosyltransferase, EC 2.4.2.1
   Phosphate + Nicotinate D-ribonucleoside => H+ + Ribose 1-phosphate + Niacin  (cytosol)
   Genes: MGYG000315127_54_3338_2640

15. Xanthosine:orthophosphate ribosyltransferase, EC 2.4.2.1
   Phosphate + Xanthosine => Ribose 1-phosphate + XAN  (cytosol)
   Genes: MGYG000315127_54_3338_2640

16. Deoxyadenosine aminohydrolase, EC 3.5.4.4
   H2O + H+ + Deoxyadenosine => NH3 + Deoxyinosine  (cytosol)
   Genes: MGYG000315127_44_5535_4612